One subsystem of MGYG000313469.gff (ParkinsonLab/ChickenGIT_modeling), a genome-scale metabolic model of an organism or community that the file does not name: 5 reactions and 2 genes.

1. alpha-D-Glucose 1-phosphate 1,6-phosphomutase, EC 5.4.2.2, 2.7.5.1
   Glucose-1-phosphate ⇌ D-glucose-6-phosphate  (cytosol)
   Genes: MGYG000313469_3_18709_17156
   KEGG R08639; MetaNetX MNXR102548

2. D-Ribose 1,5-phosphomutase, EC 5.4.2.7, 2.7.5.6
   Ribose 1-phosphate ⇌ ribose-5-phosphate  (cytosol)
   Genes: MGYG000313469_3_18709_17156 or MGYG000313469_51_6420_7592
   MetaNetX MNXR106810

3. alpha-D-Hexose 1-phosphate 1,6-phosphomutase, EC 5.4.2.2, 2.7.5.1
   alpha-D-Hexose 1-phosphate ⇌ alpha-D-Hexose 6-phosphate  (cytosol)
   Genes: MGYG000313469_3_18709_17156
   KEGG R03319; MetaNetX MNXR108091

4. alpha-D-glucose 1,6-phosphomutase, EC 5.4.2.2, 2.7.5.1
   Glucose-1-phosphate ⇌ beta-D-Glucose 6-phosphate  (cytosol)
   Genes: MGYG000313469_3_18709_17156

5. D-Ribose 1,5-phosphomutase, EC 5.4.2.7, 2.7.5.6
   Ribose 1-phosphate ⇌ alpha-D-Ribose 5-phosphate  (cytosol)
   Genes: MGYG000313469_3_18709_17156 or MGYG000313469_51_6420_7592

Subsystem: glucose and glucose-1-phosphate degradation